Nicotinate and nicotinamide metabolism in Staphylococcus aureus
Subsystem of Staphylococcus_aureus (RamanLab/Metabolic-Modelling-of-the-ISS-Microbiome), a genome-scale metabolic model of Staphylococcus aureus. It holds 9 reactions and 8 genes.
The model file names no subsystems; reactions are grouped by the subsystem or pathway that their identifiers have in BiGG, VMH, KEGG or MetaCyc, so a group may be only a fragment of its pathway.

reaction | equation | compartment | EC | gene rule | PMID
rxn02400_c0: Nicotinate D-ribonucleotide phosphohydrolase | H2O + Nicotinate ribonucleotide -> Phosphate + Nicotinate D-ribonucleoside | cytosol | 3.1.3.5 | SAOUHSC_00025 | -
rxn01647_c0: Nicotinate D-ribonucleoside:orthophosphate ribosyltransferase | Phosphate + Nicotinate D-ribonucleoside <-> H+ + Niacin + Ribose 1-phosphate | cytosol | 2.4.2.1 | SAOUHSC_02380 and SAOUHSC_00097 | -
rxn01265_c0: Nicotinate D-ribonucleotide:diphosphate phosphoribosyltransferase | PPi + Nicotinate ribonucleotide <-> PRPP + Niacin | cytosol | 2.4.2.11 | SAOUHSC_02133 | -
rxn01646_c0: N-Ribosylnicotinamide:orthophosphate ribosyltransferase | Phosphate + N-Ribosylnicotinamide <-> H+ + Nicotinamide + Ribose 1-phosphate | cytosol | 2.4.2.1 | SAOUHSC_02380 and SAOUHSC_00097 | -
rxn00938_c0: Nicotinamide amidohydrolase | H2O + Nicotinamide -> NH3 + Niacin | cytosol | 3.5.1.19, 3.5.1.4 | SAOUHSC_02139 | -
rxn01670_c0: Nicotinamide ribonucleotide phosphohydrolase | H2O + Nicotinamide ribonucleotide -> Phosphate + N-Ribosylnicotinamide | cytosol | 3.1.3.5 | SAOUHSC_00025 | -
rxn02155_c0: ATP:nicotinamide-nucleotide adenylyltransferase | ATP + Nicotinate ribonucleotide <-> PPi + Deamido-NAD | cytosol | 2.7.7.1, 2.7.7.18 | SAOUHSC_01697 | -
rxn00138_c0: deamido-NAD+:ammonia ligase (AMP-forming) | ATP + NH3 + Deamido-NAD -> NAD + PPi + AMP + 2 H+ | cytosol | 6.3.5.1, 6.3.1.5 | SAOUHSC_02132 | -
rxn00077_c0: ATP:NAD+ 2'-phosphotransferase | ATP + NAD <-> NADP + ADP + H+ | cytosol | 2.7.1.23 | SAOUHSC_00943 | -